Propanoate metabolism in Parageobacillus toebii
Subsystem of Parageobacillus_toebii_MAG_03__testmultiplegenomes_RAST_fbamodel_SEED_model (TheMEMOLab/SalmonMicrobialGenomeAtlas_SMGA), a genome-scale metabolic model of Parageobacillus toebii. It holds 5 reactions and 8 genes.
The model file names no subsystems; reactions are grouped by the subsystem or pathway that their identifiers have in BiGG, VMH, KEGG or MetaCyc, so a group may be only a fragment of its pathway.

1. propanoyl CoA formate C propanoyltransferase (rxn04794_c0), EC 2.3.1.-, 2.3.1.54
   CoA + 2-Oxobutyrate <-> Formate + Propionyl-CoA  (cytosol_0)
   Genes: Parageobacillus_toebii_MAG_03__testmultiplegenomes.RAST.CDS.2767

2. propanoyl CoA phosphate propanoyltransferase (rxn00670_c0), EC 2.3.1.-, 2.3.1.222, 2.3.1.8
   Phosphate + Propionyl-CoA <-> CoA + Propionyl phosphate  (cytosol_0)
   Genes: Parageobacillus_toebii_MAG_03__testmultiplegenomes.RAST.CDS.1268

3. glycerone phosphate phosphate lyase methylglyoxal forming (rxn00748_c0), EC 4.2.3.3
   Glycerone-phosphate -> Phosphate + 2-Oxopropanal  (cytosol_0)
   Genes: Parageobacillus_toebii_MAG_03__testmultiplegenomes.RAST.CDS.2786

4. S methylmalonyl CoA carboxy lyase propanoyl CoA forming (rxn00672_c0), EC 4.1.1.41, 4.1.1.94, 7.2.4.3
   H+ + D-methylmalonyl-CoA -> CO2 + Propionyl-CoA  (cytosol_0)
   Genes: Parageobacillus_toebii_MAG_03__testmultiplegenomes.RAST.CDS.349 or Parageobacillus_toebii_MAG_03__testmultiplegenomes.RAST.CDS.348

5. Propane-1,3-diol:NAD+ 1-oxidoreductase (rxn01710_c0), EC 1.1.1.1, 1.1.1.202
   NADH + H+ + Propanal <-> NAD + Optal  (cytosol_0)
   Genes: Parageobacillus_toebii_MAG_03__testmultiplegenomes.RAST.CDS.1073 or Parageobacillus_toebii_MAG_03__testmultiplegenomes.RAST.CDS.2661 or Parageobacillus_toebii_MAG_03__testmultiplegenomes.RAST.CDS.3186